A KEGG organism pathway
Organism: Agathobacter rectalis DSM 17629 (Prokaryotes > Bacteria > Clostridia > Agathobacter)
Genes are placed on KEGG's reference pathway by orthology. The organism may not use every step.

## Genes
* EUR_07270: exonuclease, DNA polymerase III, epsilon subunit family [K02342; EC 2.7.7.7]
* EUR_20880: DNA polymerase III catalytic subunit, DnaE type [K02337; EC 2.7.7.7]
* EUR_05380: hypothetical protein [K02341; EC 2.7.7.7]
* EUR_11930: DNA polymerase III, delta subunit [K02340; EC 2.7.7.7]
* EUR_32290: DNA polymerase III, beta subunit [K02338; EC 2.7.7.7]
* EUR_29230: Replicative DNA helicase [K02314; EC 5.6.2.3]
* EUR_27670: DNA primase [K02316; EC 2.7.7.101]
* EUR_05470: single-strand binding protein [K03111]
* EUR_09480: Ribonuclease HII [K03470; EC 3.1.26.4]
* EUR_19180: DNA polymerase I [K02335; EC 2.7.7.7]
* EUR_17890: NAD-dependent DNA ligase (contains BRCT domain type II) [K01972; EC 6.5.1.2]

This pathway is DNA replication - Agathobacter rectalis DSM 17629.
KEGG pathway ert03030
Class: Genetic Information Processing > Replication and repair

A complex network of interacting proteins and enzymes is required for DNA replication. Generally, DNA replication follows a multistep enzymatic pathway. At the DNA replication fork, a DNA helicase (DnaB or MCM complex) precedes the DNA synthetic machinery and unwinds the duplex parental DNA in cooperation with the SSB or RPA. On the leading strand, replication occurs continuously in a 5 to 3 direction, whereas on the lagging strand, DNA replication occurs discontinuously by synthesis and joining of short Okazaki fragments. In prokaryotes, the leading strand replication apparatus consists of a DNA polymerase (pol III core), a sliding clamp (beta), and a clamp loader (gamma delta complex). The DNA primase (DnaG) is needed to form RNA primers. Normally, during replication of the lagging-strand DNA template, an RNA primer is removed either by an RNase H or by the 5 to 3 exonuclease activity of DNA pol I, and the DNA ligase joins the Okazaki fragments. In eukaryotes, three DNA polymerases (alpha, delta, and epsilon) have been identified. DNA primase forms a permanent complex with DNA polymerase alpha. PCNA and RFC function as a clamp and a clamp loader. FEN 1 and RNase H1 remove the RNA from the Okazaki fragments and DNA ligase I joins the DNA.
